One subsystem of KBase model GCF_000801275.2, a genome-scale metabolic model of Vibrio nigripulchritudo: 3 reactions and 5 genes.
The model file names no subsystems; reactions are grouped by the subsystem or pathway that their identifiers have in BiGG, VMH, KEGG or MetaCyc, so a group may be only a fragment of its pathway.

- ATP + Acetate ⇌ ADP + Acetylphosphate in the cytosol. ATP:acetate phosphotransferase (EC 2.7.2.1, 2.7.2.15), encoded by VIBNI_RS24255 and VIBNI_RS11345. KEGG R00315.
- Phosphate + Acetyl-CoA ⇌ CoA + Acetylphosphate in the cytosol. acetyl-CoA:phosphate acetyltransferase (EC 2.3.1.8), encoded by VIBNI_RS11350 and VIBNI_RS19505. KEGG R00230.
- O2 + 2-Oxoglutarate + Taurine → CO2 + Succinate + Sulfite + Aminoacetaldehyde in the cytosol. Taurine, 2-oxoglutarate:O2 oxidoreductase (sulfite-forming) (EC 1.14.11.17), encoded by VIBNI_RS21650. KEGG R05320.

Subsystem: Taurine and hypotaurine metabolism